Cardiolipin Biosynthesis CL(14:0/18:2(9Z,11Z)/18:2(9Z,11Z)/i-20:0) (PW222693)

Organism: Homo sapiens
Category: Metabolic

Description
Cardiolipin (CL) is an important component of the inner mitochondrial membrane where it constitutes about 20% of the total lipid composition. It is essential for the optimal function of numerous enzymes that are involved in mitochondrial energy metabolism (Wikipedia). Cardiolipin biosynthesis occurs mainly in the mitochondria, but there also exists an alternative synthesis route for CDP-diacylglycerol that takes place in the endoplasmic reticulum. This second route may supplement this pathway. All membrane-localized enzymes are coloured dark green in the image. First, dihydroxyacetone phosphate (or glycerone phosphate) from glycolysis is used by the cytosolic enzyme glycerol-3-phosphate dehydrogenase [NAD(+)] to synthesize sn-glycerol 3-phosphate. Second, the mitochondrial outer membrane enzyme glycerol-3-phosphate acyltransferase esterifies an acyl-group to the sn-1 position of sn-glycerol 3-phosphate to form 1-acyl-sn-glycerol 3-phosphate (lysophosphatidic acid or LPA). Third, the enzyme 1-acyl-sn-glycerol-3-phosphate acyltransferase converts LPA into phosphatidic acid (PA or 1,2-diacyl-sn-glycerol 3-phosphate) by esterifying an acyl-group to the sn-2 position of the glycerol backbone. PA is then transferred to the inner mitochondrial membrane to continue cardiolipin synthesis. Fourth, magnesium-dependent phosphatidate cytidylyltransferase catalyzes the conversion of PA into CDP-diacylglycerol. Fifth, CDP-diacylglycerol--glycerol-3-phosphate 3-phosphatidyltransferase synthesizes phosphatidylglycerophosphate (PGP). Sixth, phosphatidylglycerophosphatase and protein-tyrosine phosphatase dephosphorylates PGP to form phosphatidylglycerol (PG). Last, cardiolipin synthase catalyzes the synthesis of cardiolipin by transferring a phosphatidyl group from a second CDP-diacylglycerol to PG. It requires a divalent metal cation cofactor.

Reactions among these elements
1. Dihydroxyacetone phosphate + NADH => Glycerol 3-phosphate + NAD; catalysed by Glycerol-3-phosphate dehydrogenase [NAD(+)], cytoplasmic (GPD1)
2. CDP-DG(14:0/18:1(9Z)) + Glycerol 3-phosphate => PGP(14:0/18:1(9Z)) + Cytidine monophosphate; catalysed by CDP-diacylglycerol--glycerol-3-phosphate 3-phosphatidyltransferase, mitochondrial
3. Tetradecanoyl-CoA  + Glycerol 3-phosphate => Coenzyme A + LysoPA(14:0/0:0); catalysed by Glycerol-3-phosphate acyltransferase (GPAM), glycerol-3-phosphate acyltransferase
4. LysoPA(14:0/0:0) + Oleoyl-CoA => Coenzyme A + PA(14:0/18:1(9Z)); catalysed by 1-Acyl-sn-glycerol-3-phosphate acyltransferase epsilon

Proteins
Glycerol-3-phosphate dehydrogenase [NAD(+)], cytoplasmic (GPD1, P21695); 1-Acyl-sn-glycerol-3-phosphate acyltransferase epsilon (AGPAT5, Q9NUQ2); Phosphatidate cytidylyltransferase 2 (CDS2, O95674); CDP-diacylglycerol--glycerol-3-phosphate 3-phosphatidyltransferase, mitochondrial (PGS1, Q32NB8); Phosphatidylglycerophosphatase and protein-tyrosine phosphatase 1 (PTPMT1, Q8WUK0); Cardiolipin synthase (CRLS1, Q9UJA2); Glycerol-3-phosphate acyltransferase

Genes in the diagram
GPAM

Metabolites
CDP-DG(14:0/18:1(9Z)); Coenzyme A; Cytidine monophosphate; Cytidine triphosphate; Dihydroxyacetone phosphate; Glycerol 3-phosphate; Hydrogen Ion; LysoPA(14:0/0:0); NAD; NADH; Oleoyl-CoA; PA(14:0/18:1(9Z)); PG(16:0/16:0); PGP(14:0/18:1(9Z)); Phosphate; Pyrophosphate; Tetradecanoyl-CoA ; Water

References
PMID 16678169, PMID 21173190, PMID 22409430, PMID 18238778, PMID 16460752